# Butanoate metabolism - Bacillus thuringiensis HD-789
KEGG pathway btn00650
Organism: Bacillus thuringiensis HD-789 (Prokaryotes > Bacteria > Bacilli > Bacillus)
Genes are placed on KEGG's reference pathway by orthology. The organism may not use every step.
Class: Metabolism > Carbohydrate metabolism

GABA (gamma-Aminobutyrate) shunt (module M00027, partly present):
Step 1: L-Glutamate => 4-Aminobutanoate. Reaction R00261. No gene is listed for this step.
Step 2: 4-Aminobutanoate <=> Succinate semialdehyde. 4-Aminobutanoate + 2-Oxoglutarate <=> Succinate semialdehyde + L-Glutamate (R01648, EC 2.6.1.19). Catalysed by 4-aminobutyrate aminotransferase / (S)-3-amino-2-methylpropionate transaminase / 5-aminovalerate transaminase: BTF1_27675.
Step 3: Succinate semialdehyde => Succinate. Succinate semialdehyde + NAD+ + H2O <=> Succinate + NADH + H+ (R00713, EC 1.2.1.16). Catalysed by succinate-semialdehyde dehydrogenase / glutarate-semialdehyde dehydrogenase: BTF1_27685. Alternatively: Succinate semialdehyde + NADP+ + H2O <=> Succinate + NADPH + H+ (R00714, EC 1.2.1.16, 1.2.1.79). Catalysed by succinate-semialdehyde dehydrogenase / glutarate-semialdehyde dehydrogenase: BTF1_27685.

Ketone body biosynthesis, acetyl-CoA => acetoacetate/3-hydroxybutyrate/acetone (module M00088, partly present):
Step 1: Acetyl-CoA <=> Acetoacetyl-CoA. 2 Acetyl-CoA <=> CoA + Acetoacetyl-CoA (R00238, EC 2.3.1.9). Catalysed by acetyl-CoA C-acetyltransferase: BTF1_18425, BTF1_25125, BTF1_16175.
Step 2: Acetoacetyl-CoA + Acetyl-CoA => (S)-3-Hydroxy-3-methylglutaryl-CoA. Reaction R01978. No gene is listed for this step.
Step 3: (S)-3-Hydroxy-3-methylglutaryl-CoA => Acetoacetate + Acetyl-CoA. (S)-3-Hydroxy-3-methylglutaryl-CoA <=> Acetyl-CoA + Acetoacetate (R01360, EC 4.1.3.4). Catalysed by hydroxymethylglutaryl-CoA lyase: BTF1_09950.
Step 4: Acetoacetate <=> (R)-3-Hydroxybutanoate. (R)-3-Hydroxybutanoate + NAD+ <=> Acetoacetate + NADH + H+ (R01361, EC 1.1.1.30). Catalysed by 3-hydroxybutyrate dehydrogenase: BTF1_18465.
Step 5: From the product of step 3: Acetoacetate => Acetone. Reaction R01366. No gene is listed for this step.

Further reactions:
Acetoacetyl-CoA <=> Acetoacetate. Acetoacetyl-CoA + Acetate <=> Acetoacetate + Acetyl-CoA (R01359, EC 2.8.3.8). Catalysed by acetate CoA/acetoacetate CoA-transferase alpha subunit: BTF1_08735; acetate CoA/acetoacetate CoA-transferase beta subunit: BTF1_08740.
Succinate <=> Fumarate. Quinone + Succinate <=> Hydroquinone + Fumarate (R02164, EC 1.3.5.1). Catalysed by succinate dehydrogenase flavoprotein subunit: sdhA (BTF1_21130); succinate dehydrogenase iron-sulfur subunit: sdhB (BTF1_21125); succinate dehydrogenase cytochrome b subunit: BTF1_21135.
Pyruvate => Acetyl-CoA. Acetyl-CoA + Formate <=> CoA + Pyruvate (R00212, EC 2.3.1.54). Catalysed by formate C-acetyltransferase: BTF1_00260.
Pyruvate => (S)-2-Acetolactate. (S)-2-Acetolactate + CO2 <=> 2 Pyruvate (R00226, EC 2.2.1.6). Catalysed by acetolactate synthase I/II/III large subunit: BTF1_04690, BTF1_01965, BTF1_06640; acetolactate synthase I/III small subunit: ilvH (BTF1_04695), BTF1_06645.
(S)-2-Acetolactate => (R)-Acetoin. (S)-2-Acetolactate <=> (R)-Acetoin + CO2 (R02948, EC 4.1.1.5). Catalysed by acetolactate decarboxylase: BTF1_01970.
(R)-Acetoin <=> (R,R)-Butane-2,3-diol. (R,R)-Butane-2,3-diol + NAD+ <=> (R)-Acetoin + NADH + H+ (R02946, EC 1.1.1.4). Catalysed by (R,R)-butanediol dehydrogenase / meso-butanediol dehydrogenase / diacetyl reductase: BTF1_01080.
Diacetyl => (R)-Acetoin. (R)-Acetoin + NAD+ <=> Diacetyl + NADH + H+ (R02855, EC 1.1.1.303). Catalysed by (R,R)-butanediol dehydrogenase / meso-butanediol dehydrogenase / diacetyl reductase: BTF1_01080.
Pyruvate => Acetyl-CoA. 2 Reduced ferredoxin + Acetyl-CoA + CO2 + 2 H+ <=> 2 Oxidized ferredoxin + Pyruvate + CoA (R01196, EC 1.2.7.11). Catalysed by 2-oxoglutarate/2-oxoacid ferredoxin oxidoreductase subunit alpha: BTF1_16925; 2-oxoglutarate/2-oxoacid ferredoxin oxidoreductase subunit beta: BTF1_16920.
Butanal => Butanoyl-CoA. Butanal + CoA + NAD+ <=> Butanoyl-CoA + NADH + H+ (R01172, EC 1.2.1.10). Catalysed by acetaldehyde dehydrogenase / alcohol dehydrogenase: BTF1_20460.
Butanoyl-CoA <=> Butanoylphosphate. Butanoyl-CoA + Orthophosphate <=> CoA + Butanoylphosphate (R01174, EC 2.3.1.19). Catalysed by phosphate butyryltransferase: BTF1_19155.
Butanoyl-CoA => Crotonoyl-CoA. Butanoyl-CoA + FAD <=> FADH2 + Crotonoyl-CoA (R01175, EC 1.3.8.1). Catalysed by butyryl-CoA dehydrogenase: BTF1_25110.
Butanoyl-CoA <=> Butanoic acid. Butanoyl-CoA + Acetate <=> Butanoic acid + Acetyl-CoA (R01179, EC 2.8.3.8). Catalysed by acetate CoA/acetoacetate CoA-transferase alpha subunit: BTF1_08735; acetate CoA/acetoacetate CoA-transferase beta subunit: BTF1_08740.
Butanoic acid <=> Butanoylphosphate. ATP + Butanoic acid <=> ADP + Butanoylphosphate (R01688, EC 2.7.2.7). Catalysed by butyrate kinase: BTF1_19145.
Crotonoyl-CoA <=> (S)-3-Hydroxybutanoyl-CoA. (S)-3-Hydroxybutanoyl-CoA <=> Crotonoyl-CoA + H2O (R03026, EC 4.2.1.150). Catalysed by short-chain-enoyl-CoA hydratase: BTF1_09955.
(S)-3-Hydroxybutanoyl-CoA <=> Acetoacetyl-CoA. (S)-3-Hydroxybutanoyl-CoA + NAD+ <=> Acetoacetyl-CoA + NADH + H+ (R01975, EC 1.1.1.35). Catalysed by 3-hydroxyacyl-CoA dehydrogenase: BTF1_23560.
(S)-3-Hydroxybutanoyl-CoA <=> Acetoacetyl-CoA. (S)-3-Hydroxybutanoyl-CoA + NADP+ <=> Acetoacetyl-CoA + NADPH + H+ (R01976, EC 1.1.1.157). Catalysed by 3-hydroxybutyryl-CoA dehydrogenase: BTF1_25120.
(R)-3-Hydroxybutanoyl-CoA <=> Acetoacetyl-CoA. (R)-3-Hydroxybutanoyl-CoA + NADP+ <=> Acetoacetyl-CoA + NADPH + H+ (R01977, EC 1.1.1.36). Catalysed by acetoacetyl-CoA reductase: BTF1_04285.
(R)-3-Hydroxybutanoyl-CoA <=> Crotonoyl-CoA. (R)-3-Hydroxybutanoyl-CoA <=> Crotonoyl-CoA + H2O (R03027, EC 4.2.1.55). Catalysed by 3-hydroxybutyryl-CoA dehydratase: BTF1_04265.
(R)-3-Hydroxybutanoyl-CoA <=> Poly-beta-hydroxybutyrate. n (R)-3-Hydroxybutanoyl-CoA <=> Poly-beta-hydroxybutyrate + n CoA (R04254, EC 2.3.1.304). Catalysed by poly[(R)-3-hydroxyalkanoate] polymerase subunit PhaC: BTF1_04290.
Succinyl-CoA <=> Succinate. Succinyl-CoA + Acetate <=> Acetyl-CoA + Succinate (R10343, EC 2.8.3.18). Catalysed by succinyl-CoA:acetate CoA-transferase: BTF1_06705.
meso-2,3-Butanediol <=> (S)-Acetoin. meso-2,3-Butanediol + NAD+ <=> (S)-Acetoin + NADH + H+ (R10504, EC 1.1.1.-). Catalysed by (R,R)-butanediol dehydrogenase / meso-butanediol dehydrogenase / diacetyl reductase: BTF1_01080.
